Butanoate metabolism - Helicobacter pylori v225d
KEGG pathway hpv00650
Organism: Helicobacter pylori v225d (Prokaryotes > Bacteria > Campylobacterota > Helicobacter)
Projected from a reference pathway through KEGG orthologs, so not all of it need apply to this organism.
Only part of this genome's gene assignments is listed here.
Class: Metabolism > Carbohydrate metabolism

[Reactions]
  Acetyl-CoA <=> Acetoacetyl-CoA. 2 Acetyl-CoA <=> CoA + Acetoacetyl-CoA (R00238, EC 2.3.1.9). Catalysed by acetyl-CoA C-acetyltransferase: HPV225_0697.
  Acetoacetate <=> Acetoacetyl-CoA. Succinyl-CoA + Acetoacetate <=> Succinate + Acetoacetyl-CoA (R00410, EC 2.8.3.5). Catalysed by 3-oxoacid CoA-transferase subunit A: HPV225_0698; 3-oxoacid CoA-transferase subunit B: HPV225_0699.
  Succinate <=> Fumarate. Quinone + Succinate <=> Hydroquinone + Fumarate (R02164, EC 1.3.5.1). Catalysed by succinate dehydrogenase flavoprotein subunit: HPV225_0206; succinate dehydrogenase iron-sulfur subunit: HPV225_0205; succinate dehydrogenase subunit C: HPV225_0207.
  Pyruvate => Acetyl-CoA. 2 Reduced ferredoxin + Acetyl-CoA + CO2 + 2 H+ <=> 2 Oxidized ferredoxin + Pyruvate + CoA (R01196, EC 1.2.7.1, 1.2.7.11). Catalysed by pyruvate ferredoxin oxidoreductase alpha subunit: HPV225_1129; pyruvate ferredoxin oxidoreductase beta subunit: HPV225_1130; pyruvate ferredoxin oxidoreductase delta subunit: HPV225_1128; pyruvate ferredoxin oxidoreductase gamma subunit: HPV225_1127; 2-oxoglutarate/2-oxoacid ferredoxin oxidoreductase subunit alpha: HPV225_0596; 2-oxoglutarate/2-oxoacid ferredoxin oxidoreductase subunit beta: HPV225_0597.
